Generic genome-scale metabolic model of Homo sapiens (QuantitativeBiology/ai-hackathon-humangem): Leukotriene metabolism (part 2 of 2)
Organism: Homo sapiens
170 reactions and 180 genes.

reaction | equation | compartment | EC | gene rule | PMID
MAR01158: long-chain-fatty-acid-CoA ligase (6,7-dihydro-5-oxo-LTB4) | 6,7-dihydro-5-oxo-LTB4 + ATP + CoA => 5-oxo-12(R)-hydroxy-eicosa-(8E,10E,14Z)-trienoyl-CoA + AMP + PPi | mitochondria | 6.2.1.3 | ACSL4 or ACSBG1 or ACSL3 or ACSBG2 or SLC27A2 or ACSL1 or ACSL6 or ACSL5 | 9784915
MAR01161: acyl-CoA oxidase (5-oxo-12(R)-hydroxy-eicosa-(8E,10E,14Z)-trienoyl-CoA) | 5-oxo-12(R)-hydroxy-eicosa-(8E,10E,14Z)-trienoyl-CoA + O2 => 5-oxo-12(R)-hydroxy-eicosa-(2E,8E,10E,14Z)-tetraenoyl-CoA + H2O2 | mitochondria | 1.3.3.6 | ACOX3 or ACOX1 | 7649996
MAR01163: hydroxyacyl-CoA dehydrogenase trifunctional multienzyme complex | 5-oxo-12(R)-hydroxy-eicosa-(2E,8E,10E,14Z)-tetraenoyl-CoA + H2O => 3(S),12(R)-dihydroxy-5-oxo-eicosa-(8E,10E,14Z)-trienoyl-CoA | mitochondria | 4.2.1.17 | HADHA | 7649996
MAR01165: 3-hydroxyacyl-CoA dehydrogenase | 3(S),12(R)-dihydroxy-5-oxo-eicosa-(8E,10E,14Z)-trienoyl-CoA + NAD+ => 3,5-dioxo-12(R)-hydroxy-eicosa-(8E,10E,14Z)-trienoyl-CoA + H+ + NADH | mitochondria | 1.1.1.35, 1.1.1.211 | HSD17B10 and HADHA and HADH | 7649996
MAR01167: acetyl-CoA C-acyltransferase | 3,5-dioxo-12(R)-hydroxy-eicosa-(8E,10E,14Z)-trienoyl-CoA + CoA => 3-oxo-10(R)-hydroxy-octadeca-(6E,8E,12Z)-trienoyl-CoA + acetyl-CoA | mitochondria | 2.3.1.16, 1.1.1.211 | HADHA and HADHB and ACAA2 | 7649996
MAR01170: palmitoyl-CoA hydrolase (3-oxo-10(R)-hydroxy-octadeca-(6E,8E,12Z)-trienoyl-CoA) | 3-oxo-10(R)-hydroxy-octadeca-(6E,8E,12Z)-trienoyl-CoA + H2O => 3-oxo-10(R)-hydroxy-octadeca-(6E,8E,12Z)-trienoate + CoA + H+ | mitochondria | 3.1.2.2 | ACOT7 or ACOT2 or BAAT or ACOT4 or ACOT1 or ACOT6 | 11673457
MAR01151: cytochrome P450 (5-oxo-6-trans-LTB4) | 5-oxo-6-trans-LTB4 + H+ + NADPH <=> 6,7-dihydro-5-oxo-LTB4 + NADP+ | endoplasmic reticulum | - | CYP3A43 or CYP2D6 or CYP3A5 or CYP2E1 or CYP2J2 or CYP1B1 or CYP2C9 or CYP2C8 or CYP1A1 or CYP1A2 or CYP4B1 or CYP2U1 or CYP3A4 or CYP2S1 or CYP4F11 or CYP4Z1 or CYP4F12 or CYP4F8 or CYP2F1 or CYP2A13 or CYP2A7 or CYP2A6 | -
MAR01155: unspecific monooxygenase (6,7-dihydro-5-oxo-LTB4) | 6,7-dihydro-5-oxo-LTB4 + H+ + NADPH <=> 6,7-dihydro-LTB4 + NADP+ | endoplasmic reticulum | 1.14.14.1 | CYP3A43 or CYP2D6 or CYP3A5 or CYP2C18 or CYP2E1 or CYP2J2 or CYP1B1 or CYP2C9 or CYP2C8 or CYP1A1 or CYP1A2 or CYP4B1 or CYP2U1 or CYP3A4 or CYP2C19 or CYP2S1 or CYP4F11 or CYP4Z1 or CYP2B6 or CYP2F1 or CYP2A13 or CYP2A7 or CYP2A6 | 9694844
MAR01159: long-chain-fatty-acid-CoA ligase (6,7-dihydro-5-oxo-LTB4) | 6,7-dihydro-5-oxo-LTB4 + ATP + CoA => 5-oxo-12(R)-hydroxy-eicosa-(8E,10E,14Z)-trienoyl-CoA + AMP + PPi | endoplasmic reticulum | 6.2.1.3 | ACSL4 or ACSBG1 or ACSL3 or ACSBG2 or SLC27A2 or ACSL1 or ACSL6 or ACSL5 | 9784915
MAR01152: cytochrome P450 (5-oxo-6-trans-LTB4) | 5-oxo-6-trans-LTB4 + H+ + NADPH <=> 6,7-dihydro-5-oxo-LTB4 + NADP+ | peroxisome | - | CYP3A43 or CYP2D6 or CYP3A5 or CYP2C18 or CYP2E1 or CYP2J2 or CYP1B1 or CYP2C9 or CYP2C8 or CYP1A1 or CYP1A2 or CYP4B1 or CYP2U1 or CYP3A4 or CYP3A7 or CYP2S1 or CYP4F11 or CYP4Z1 or CYP4F12 or CYP4F8 or CYP2B6 or CYP2F1 or CYP2A13 or CYP2A7 or CYP2A6 | -
MAR01156: unspecific monooxygenase (6,7-dihydro-5-oxo-LTB4) | 6,7-dihydro-5-oxo-LTB4 + H+ + NADPH <=> 6,7-dihydro-LTB4 + NADP+ | peroxisome | 1.14.14.1 | CYP3A43 or CYP2D6 or CYP3A5 or CYP2C18 or CYP2E1 or CYP2J2 or CYP1B1 or CYP2C8 or CYP1A1 or CYP1A2 or CYP4B1 or CYP2U1 or CYP3A4 or CYP2C19 or CYP2S1 or CYP4F11 or CYP4Z1 or CYP4F12 or CYP2B6 or CYP2F1 or CYP2A13 or CYP2A7 or CYP2A6 | 9694844
MAR01160: long-chain-fatty-acid-CoA ligase (6,7-dihydro-5-oxo-LTB4) | 6,7-dihydro-5-oxo-LTB4 + ATP + CoA => 5-oxo-12(R)-hydroxy-eicosa-(8E,10E,14Z)-trienoyl-CoA + AMP + PPi | peroxisome | 6.2.1.3 | ACSL4 or ACSBG1 or ACSL3 or ACSBG2 or SLC27A2 or ACSL1 or ACSL6 or ACSL5 | 9784915
MAR01162: acyl-CoA oxidase (5-oxo-12(R)-hydroxy-eicosa-(8E,10E,14Z)-trienoyl-CoA) | 5-oxo-12(R)-hydroxy-eicosa-(8E,10E,14Z)-trienoyl-CoA + FAD => 5-oxo-12(R)-hydroxy-eicosa-(2E,8E,10E,14Z)-tetraenoyl-CoA + FADH2 | peroxisome | 1.3.3.6 | ACOX3 or ACOX1 | 7649996
MAR01164: enoyl-CoA hydratase (5-oxo-12(R)-hydroxy-eicosa-(2E,8E,10E,14Z)-tetraenoyl-CoA) | 5-oxo-12(R)-hydroxy-eicosa-(2E,8E,10E,14Z)-tetraenoyl-CoA + H2O => 3(S),12(R)-dihydroxy-5-oxo-eicosa-(8E,10E,14Z)-trienoyl-CoA | peroxisome | 4.2.1.17 | HADHA and EHHADH and ECI1 and ECI2 | 7649996
MAR01166: 3-hydroxyacyl-CoA dehydrogenase | 3(S),12(R)-dihydroxy-5-oxo-eicosa-(8E,10E,14Z)-trienoyl-CoA + NAD+ => 3,5-dioxo-12(R)-hydroxy-eicosa-(8E,10E,14Z)-trienoyl-CoA + H+ + NADH | peroxisome | 1.1.1.35, 1.1.1.211 | ACAA1 and EHHADH and HSD17B4 | 7649996
MAR01168: acetyl-CoA C-acyltransferase | 3,5-dioxo-12(R)-hydroxy-eicosa-(8E,10E,14Z)-trienoyl-CoA + CoA => 3-oxo-10(R)-hydroxy-octadeca-(6E,8E,12Z)-trienoyl-CoA + acetyl-CoA | peroxisome | 2.3.1.16 | ACAA1 and MYO5B | 7649996
MAR01171: palmitoyl-CoA hydrolase (3-oxo-10(R)-hydroxy-octadeca-(6E,8E,12Z)-trienoyl-CoA) | 3-oxo-10(R)-hydroxy-octadeca-(6E,8E,12Z)-trienoyl-CoA + H2O => 3-oxo-10(R)-hydroxy-octadeca-(6E,8E,12Z)-trienoate + CoA + H+ | peroxisome | 3.1.2.2 | ACOT7 or ACOT2 or BAAT or ACOT4 or ACOT1 or ACOT6 | 11673457
MAR01186: 5-oxo-(6E)-12-epi-LTB4 to 5-oxo-12-HETE conversion | 5-oxo-(6E)-12-epi-LTB4 <=> 5-oxo-12-HETE | cytosol | - | - | 1326548, 7929234
MAR01190: carbonyl reductase (NADPH) (5-oxo-(6E)-12-epi-LTB4) | 5-oxo-(6E)-12-epi-LTB4 + H+ + NADPH <=> 6-trans-12-epi-LTB4 + NADP+ | cytosol | 1.1.1.184 | DHRS4 or CBR1 or CBR3 | 9694844
MAR01191: carbonyl reductase (NADPH) (5-oxo-(6E)-12-epi-LTB4) | 5-oxo-(6E)-12-epi-LTB4 + H+ + NADPH <=> 6-trans-12-epi-LTB4 + NADP+ | mitochondria | 1.1.1.184 | DHRS4 or CBR1 or CBR3 | 9694844
MAR01192: carbonyl reductase (NADPH) (5-oxo-(6E)-12-epi-LTB4) | 5-oxo-(6E)-12-epi-LTB4 + H+ + NADPH <=> 6-trans-12-epi-LTB4 + NADP+ | peroxisome | 1.1.1.184 | DHRS4 or CBR1 or CBR3 | 9694844
MAR01193: unspecific monooxygenase (5-oxo-(6E)-12-epi-LTB4) | 5-oxo-(6E)-12-epi-LTB4 + H+ + NADPH <=> 6,7-dihydro-5-oxo-12-epi-LTB4 + NADP+ | cytosol | 1.14.14.1 | CYP3A43 or CYP2D6 or CYP3A5 or CYP2E1 or CYP2J2 or CYP1B1 or CYP2C9 or CYP2C8 or CYP1A1 or CYP1A2 or CYP4B1 or CYP2U1 or CYP3A4 or CYP3A7 or CYP2C19 or CYP2S1 or CYP4F11 or CYP4Z1 or CYP4F12 or CYP4F8 or CYP2B6 or CYP2F1 or CYP2A13 or CYP2A7 or CYP2A6 | 9694844
MAR01197: 6,7-dihydro-12-epi-LTB4 oxidation | 6,7-dihydro-12-epi-LTB4 + NADP+ <=> 6,7-dihydro-5-oxo-12-epi-LTB4 + H+ + NADPH | cytosol | - | - | -
MAR01200: long-chain-fatty-acid-CoA ligase (6,7-dihydro-5-oxo-12-epi-LTB4) | 6,7-dihydro-5-oxo-12-epi-LTB4 + ATP + CoA => 5-oxo-12(S)-hydroxy-eicosa-(8E,10E,14Z)-trienoyl-CoA + AMP + PPi | cytosol | 6.2.1.3 | ACSL4 or ACSBG1 or ACSL3 or ACSBG2 or SLC27A2 or ACSL1 or ACSL6 or ACSL5 | 9784915
MAR01194: unspecific monooxygenase (5-oxo-(6E)-12-epi-LTB4) | 5-oxo-(6E)-12-epi-LTB4 + H+ + NADPH <=> 6,7-dihydro-5-oxo-12-epi-LTB4 + NADP+ | mitochondria | 1.14.14.1 | CYP3A43 or CYP2D6 or CYP3A5 or CYP2E1 or CYP2J2 or CYP1B1 or CYP2C9 or CYP2C8 or CYP1A1 or CYP1A2 or CYP4B1 or CYP2U1 or CYP3A4 or CYP3A7 or CYP2C19 or CYP2S1 or CYP4F11 or CYP4Z1 or CYP4F12 or CYP4F8 or CYP2B6 or CYP2F1 or CYP2A13 or CYP2A7 or CYP2A6 | 9694844
MAR01198: 6,7-dihydro-12-epi-LTB4 oxidation | 6,7-dihydro-12-epi-LTB4 + NADP+ <=> 6,7-dihydro-5-oxo-12-epi-LTB4 + H+ + NADPH | mitochondria | - | - | -
MAR01201: long-chain-fatty-acid-CoA ligase (6,7-dihydro-5-oxo-12-epi-LTB4) | 6,7-dihydro-5-oxo-12-epi-LTB4 + ATP + CoA => 5-oxo-12(S)-hydroxy-eicosa-(8E,10E,14Z)-trienoyl-CoA + AMP + PPi | mitochondria | 6.2.1.3 | ACSL4 or ACSBG1 or ACSL3 or ACSBG2 or SLC27A2 or ACSL1 or ACSL6 or ACSL5 | 9784915
MAR01204: acyl-CoA oxidase (5-oxo-12(S)-hydroxy-eicosa-(8E,10E,14Z)-trienoyl-CoA) | 5-oxo-12(S)-hydroxy-eicosa-(8E,10E,14Z)-trienoyl-CoA + O2 => 5-oxo-12(S)-hydroxy-eicosa-(2E,8E,10E,14Z)-tetraenoyl-CoA + H2O2 | mitochondria | 1.3.3.6 | ACOX3 or ACOX1 | 7649996
MAR01206: hydroxyacyl-CoA dehydrogenase trifunctional multienzyme complex | 5-oxo-12(S)-hydroxy-eicosa-(2E,8E,10E,14Z)-tetraenoyl-CoA + H2O => 3(S),12(S)-dihydroxy-5-oxo-eicosa-(8E,10E,14Z)-trienoyl-CoA | mitochondria | 4.2.1.17 | HADHA | 7649996
MAR01208: 3-hydroxyacyl-CoA dehydrogenase | 3(S),12(S)-dihydroxy-5-oxo-eicosa-(8E,10E,14Z)-trienoyl-CoA + NAD+ => 3,5-dioxo-12(S)-hydroxy-eicosa-(8E,10E,14Z)-trienoyl-CoA + H+ + NADH | mitochondria | 1.1.1.35, 1.1.1.211 | HSD17B10 and HADHA and HADH | 7649996
MAR01210: acetyl-CoA C-acyltransferase | 3,5-dioxo-12(S)-hydroxy-eicosa-(8E,10E,14Z)-trienoyl-CoA + CoA => 3-oxo-10(S)-hydroxy-octadeca-(6E,8E,12Z)-trienoyl-CoA + acetyl-CoA | mitochondria | 2.3.1.16, 1.1.1.211 | HADHA and HADHB and ACAA2 | 7649996
MAR01212: palmitoyl-CoA hydrolase (3-oxo-10(S)-hydroxy-octadeca-(6E,8E,12Z)-trienoyl-CoA) | 3-oxo-10(S)-hydroxy-octadeca-(6E,8E,12Z)-trienoyl-CoA + H2O => 3-oxo-10(S)-hydroxy-octadeca-(6E,8E,12Z)-trienoate + CoA + H+ | mitochondria | 3.1.2.2 | ACOT7 or ACOT2 or BAAT or ACOT4 or ACOT1 or ACOT6 | 11673457
MAR01195: unspecific monooxygenase (5-oxo-(6E)-12-epi-LTB4) | 5-oxo-(6E)-12-epi-LTB4 + H+ + NADPH <=> 6,7-dihydro-5-oxo-12-epi-LTB4 + NADP+ | endoplasmic reticulum | 1.14.14.1 | CYP3A43 or CYP2D6 or CYP3A5 or CYP2E1 or CYP2J2 or CYP1B1 or CYP2C9 or CYP2C8 or CYP1A1 or CYP1A2 or CYP4B1 or CYP2U1 or CYP3A4 or CYP3A7 or CYP2C19 or CYP2S1 or CYP4F11 or CYP4Z1 or CYP4F12 or CYP4F8 or CYP2B6 or CYP2F1 or CYP2A13 or CYP2A7 or CYP2A6 | 9694844
MAR01202: long-chain-fatty-acid-CoA ligase (6,7-dihydro-5-oxo-12-epi-LTB4) | 6,7-dihydro-5-oxo-12-epi-LTB4 + ATP + CoA => 5-oxo-12(S)-hydroxy-eicosa-(8E,10E,14Z)-trienoyl-CoA + AMP + PPi | endoplasmic reticulum | 6.2.1.3 | ACSL4 or ACSBG1 or ACSL3 or ACSBG2 or SLC27A2 or ACSL1 or ACSL6 or ACSL5 | 9784915
MAR01196: unspecific monooxygenase (5-oxo-(6E)-12-epi-LTB4) | 5-oxo-(6E)-12-epi-LTB4 + H+ + NADPH <=> 6,7-dihydro-5-oxo-12-epi-LTB4 + NADP+ | peroxisome | 1.14.14.1 | CYP3A43 or CYP2D6 or CYP3A5 or CYP2C18 or CYP2E1 or CYP2J2 or CYP1B1 or CYP2C8 or CYP1A1 or CYP1A2 or CYP4B1 or CYP2U1 or CYP3A4 or CYP3A7 or CYP2C19 or CYP2S1 or CYP4F11 or CYP4Z1 or CYP4F12 or CYP2B6 or CYP2F1 or CYP2A13 or CYP2A7 or CYP2A6 | 9694844
MAR01199: 6,7-dihydro-12-epi-LTB4 oxidation | 6,7-dihydro-12-epi-LTB4 + NADP+ <=> 6,7-dihydro-5-oxo-12-epi-LTB4 + H+ + NADPH | peroxisome | - | - | -
MAR01203: long-chain-fatty-acid-CoA ligase (6,7-dihydro-5-oxo-12-epi-LTB4) | 6,7-dihydro-5-oxo-12-epi-LTB4 + ATP + CoA => 5-oxo-12(S)-hydroxy-eicosa-(8E,10E,14Z)-trienoyl-CoA + AMP + PPi | peroxisome | 6.2.1.3 | ACSL4 or ACSBG1 or ACSL3 or ACSBG2 or SLC27A2 or ACSL1 or ACSL6 or ACSL5 | 9784915
MAR01205: acyl-CoA oxidase 3, pristanoyl | 5-oxo-12(S)-hydroxy-eicosa-(8E,10E,14Z)-trienoyl-CoA + FAD => 5-oxo-12(S)-hydroxy-eicosa-(2E,8E,10E,14Z)-tetraenoyl-CoA + FADH2 | peroxisome | 1.3.3.6 | ACOX3 | 7649996
MAR01207: enoyl-CoA hydratase (5-oxo-12(S)-hydroxy-eicosa-(2E,8E,10E,14Z)-tetraenoyl-CoA) | 5-oxo-12(S)-hydroxy-eicosa-(2E,8E,10E,14Z)-tetraenoyl-CoA + H2O => 3(S),12(S)-dihydroxy-5-oxo-eicosa-(8E,10E,14Z)-trienoyl-CoA | peroxisome | 4.2.1.17 | HADHA and EHHADH and ECI1 and ECI2 | 7649996
MAR01209: 3-hydroxyacyl-CoA dehydrogenase | 3(S),12(S)-dihydroxy-5-oxo-eicosa-(8E,10E,14Z)-trienoyl-CoA + NAD+ => 3,5-dioxo-12(S)-hydroxy-eicosa-(8E,10E,14Z)-trienoyl-CoA + H+ + NADH | peroxisome | 1.1.1.35, 1.1.1.211 | ACAA1 and EHHADH and HSD17B4 | 7649996
MAR01211: acetyl-CoA C-acyltransferase | 3,5-dioxo-12(S)-hydroxy-eicosa-(8E,10E,14Z)-trienoyl-CoA + CoA => 3-oxo-10(S)-hydroxy-octadeca-(6E,8E,12Z)-trienoyl-CoA + acetyl-CoA | peroxisome | 2.3.1.16 | ACAA1 and MYO5B | 7649996
MAR01213: palmitoyl-CoA hydrolase (3-oxo-10(S)-hydroxy-octadeca-(6E,8E,12Z)-trienoyl-CoA) | 3-oxo-10(S)-hydroxy-octadeca-(6E,8E,12Z)-trienoyl-CoA + H2O => 3-oxo-10(S)-hydroxy-octadeca-(6E,8E,12Z)-trienoate + CoA + H+ | peroxisome | 3.1.2.2 | ACOT7 or ACOT2 or BAAT or ACOT4 or ACOT1 or ACOT6 | 11673457
MAR01235: leukotriene-B4 20-monooxygenase (10,11-dihydro-LTB4) | 10,11-dihydro-LTB4 + H+ + NADPH + O2 => 20-OH-10,11-dihydro-LTB4 + H2O + NADP+ | endoplasmic reticulum | 1.14.14.94 | CYP4F11 or CYP4F22 or CYP4F2 or CYP4F8 or CYP4F3 | 9862787, 8244977
MAR01237: leukotriene-B4 20-monooxygenase (20-OH-10,11-dihydro-LTB4) | 20-OH-10,11-dihydro-LTB4 + H+ + NADPH + O2 => 10,11-dihydro-20-dihydroxy-LTB4 + H2O + NADP+ | endoplasmic reticulum | 1.14.14.94 | CYP4F11 or CYP4F22 or CYP4F2 or CYP4F8 or CYP4F3 | 9862787, 8244977
MAR01239: leukotriene-B4 20-monooxygenase (10,11-dihydro-20-dihydroxy-LTB4) | 10,11-dihydro-20-dihydroxy-LTB4 + H+ + NADPH + O2 => 10,11-dihydro-20-trihydroxy-LTB4 + H2O + NADP+ | endoplasmic reticulum | 1.14.14.94 | CYP4F11 or CYP4F22 or CYP4F2 or CYP4F8 or CYP4F3 | 9862787, 8244977
MAR01245: carbonyl reductase (NADPH) (20-COOH-10,11-dihydro-LTB4) | 20-COOH-10,11-dihydro-LTB4 + NADP+ => 20-COOH-LTB4 + H+ + NADPH | mitochondria | 1.1.1.184 | DHRS4 or CBR1 or CBR3 | 9862787, 8847485
MAR01247: 20-COOH-LTB4 oxidation | 20-COOH-LTB4 + CoA + FAD + H2O + NAD+ => 18-COOH-LTB4 + acetyl-CoA + FADH2 + H+ + NADH | mitochondria | - | - | -
MAR01249: long-chain-fatty-acid-CoA ligase (20-COOH-LTB4) | 20-COOH-LTB4 + ATP + CoA => 20-CoA-20-oxo-LTB4 + AMP + PPi | mitochondria | 6.2.1.3 | ACSL4 or ACSBG1 or ACSL3 or ACSBG2 or SLC27A2 or ACSL1 or ACSL6 or ACSL5 | 9784915
MAR01253: acyl-CoA oxidase (20-CoA-20-oxo-LTB4) | 20-CoA-20-oxo-LTB4 + O2 => (18E)-20-oxo-20-CoA-LTB4 + H2O2 | mitochondria | 1.3.3.6 | ACADVL or ACADL or ACAD9 | 12054595
MAR01255: hydroxyacyl-CoA dehydrogenase trifunctional multienzyme complex | (18E)-20-oxo-20-CoA-LTB4 + H2O => 20-CoA-20-oxo-18r-hydroxy-LTB4 | mitochondria | 4.2.1.17 | HADHA | 12054595
MAR01257: 3-hydroxyacyl-CoA dehydrogenase (20-CoA-20-oxo-18r-hydroxy-LTB4) | 20-CoA-20-oxo-18r-hydroxy-LTB4 + NAD+ => 18,20-dioxo-20-CoA-LTB4 + H+ + NADH | mitochondria | 1.1.1.35, 1.1.1.211 | HSD17B10 and HADHA and HADH | 12054595
MAR01259: acetyl-CoA C-acyltransferase (18,20-dioxo-20-CoA-LTB4) | 18,20-dioxo-20-CoA-LTB4 + CoA => 18-CoA-18-oxo-dinor-LTB4 + acetyl-CoA | mitochondria | 2.3.1.16, 1.1.1.211 | HADHA and HADHB and ACAA2 | 12054595
MAR01261: palmitoyl-CoA hydrolase (18-CoA-18-oxo-dinor-LTB4) | 18-CoA-18-oxo-dinor-LTB4 + H2O => CoA + H+ + omega-carboxy-trinor-LTB4 | mitochondria | 3.1.2.2 | ACOT7 or ACOT2 or BAAT or ACOT4 or ACOT1 or ACOT6 | 11673457
MAR01246: carbonyl reductase (NADPH) (20-COOH-10,11-dihydro-LTB4) | 20-COOH-10,11-dihydro-LTB4 + NADP+ => 20-COOH-LTB4 + H+ + NADPH | peroxisome | 1.1.1.184 | DHRS4 or CBR1 or CBR3 | 9862787, 8847485
MAR01251: long-chain-fatty-acid-CoA ligase (20-COOH-LTB4) | 20-COOH-LTB4 + ATP + CoA => 20-CoA-20-oxo-LTB4 + AMP + PPi | peroxisome | 6.2.1.3 | ACSL4 or ACSBG1 or ACSL3 or ACSBG2 or SLC27A2 or ACSL1 or ACSL6 or ACSL5 | 9784915
MAR01254: acyl-CoA oxidase (20-CoA-20-oxo-LTB4) | 20-CoA-20-oxo-LTB4 + FAD => (18E)-20-oxo-20-CoA-LTB4 + FADH2 | peroxisome | 1.3.3.6 | ACOX3 or ACOX1 | 12054595
MAR01256: enoyl-CoA hydratase ((18E)-20-oxo-20-CoA-LTB4) | (18E)-20-oxo-20-CoA-LTB4 + H2O => 20-CoA-20-oxo-18r-hydroxy-LTB4 | peroxisome | 4.2.1.17 | HADHA and EHHADH and ECI1 and ECI2 | 12054595
MAR01258: 3-hydroxyacyl-CoA dehydrogenase (20-CoA-20-oxo-18r-hydroxy-LTB4) | 20-CoA-20-oxo-18r-hydroxy-LTB4 + NAD+ => 18,20-dioxo-20-CoA-LTB4 + H+ + NADH | peroxisome | 1.1.1.35, 1.1.1.211 | ACAA1 and EHHADH and HSD17B4 | 12054595
MAR01260: acetyl-CoA C-acyltransferase (18,20-dioxo-20-CoA-LTB4) | 18,20-dioxo-20-CoA-LTB4 + CoA => 18-CoA-18-oxo-dinor-LTB4 + acetyl-CoA | peroxisome | 2.3.1.16 | ACAA1 and MYO5B | 12054595
MAR01262: palmitoyl-CoA hydrolase (18-CoA-18-oxo-dinor-LTB4) | 18-CoA-18-oxo-dinor-LTB4 + H2O => CoA + H+ + omega-carboxy-trinor-LTB4 | peroxisome | 3.1.2.2 | ACOT7 or ACOT2 or BAAT or ACOT4 or ACOT1 or ACOT6 | 11673457
MAR01250: long-chain-fatty-acid-CoA ligase (20-COOH-LTB4) | 20-COOH-LTB4 + ATP + CoA => 20-CoA-20-oxo-LTB4 + AMP + PPi | endoplasmic reticulum | 6.2.1.3 | ACSL4 or ACSBG1 or ACSL3 or ACSBG2 or SLC27A2 or ACSL1 or ACSL6 or ACSL5 | 9784915
MAR01265: long-chain-fatty-acid-CoA ligase (10,11-dihydro-LTB4) | 10,11-dihydro-LTB4 + ATP + CoA => 10,11-dihydro-LTB4-CoA + AMP + PPi | endoplasmic reticulum | 6.2.1.3 | ACSL4 or ACSBG1 or ACSL3 or ACSBG2 or SLC27A2 or ACSL1 or ACSL6 or ACSL5 | 9784915
MAR01287: leukotriene-E4 20-monooxygenase (leukotriene E4) | H+ + leukotriene E4 + NADPH + O2 => 20-hydroxy-LTE4 + H2O + NADP+ | peroxisome | 1.14.13.34 | - | 12054595
MAR01288: alcohol dehydrogenase (20-hydroxy-LTE4) | 20-hydroxy-LTE4 + NAD+ => 20-oxo-LTE4 + H+ + NADH | peroxisome | 1.1.1.1 | ADHFE1 or ADH6 or ADH1A or ADH7 or ADH5 or ADH4 or ADH1C | 12054595
MAR01289: aldehyde dehydrogenase (NAD(+)) (20-oxo-LTE4) | 20-oxo-LTE4 + H2O + NAD+ => 20-COOH-LTE4 + 2 H+ + NADH | peroxisome | 1.2.1.3 | ALDH3A2 or ALDH2 or ALDH1B1 or ALDH9A1 or ALDH7A1 | 12054595
MAR01290: long-chain-fatty-acid-CoA ligase (20-COOH-LTE4) | 20-COOH-LTE4 + ATP + CoA => 20-COOH-LTE4-CoA + AMP + PPi | peroxisome | 6.2.1.3 | ACSL4 or ACSBG1 or ACSL3 or ACSBG2 or SLC27A2 or ACSL1 or ACSL6 or ACSL5 | 9784915
MAR01291: acyl-CoA oxidase (20-COOH-LTE4-CoA) | 20-COOH-LTE4-CoA + FAD => (18E)-20-oxo-20-CoA-LTE4 + FADH2 | peroxisome | 1.3.3.6 | ACOX3 or ACOX1 | 12054595
MAR01292: enoyl-CoA hydratase ((18E)-20-oxo-20-CoA-LTE4) | (18E)-20-oxo-20-CoA-LTE4 + H2O => 18(R)-hydroxy-20-oxo-20-CoA-LTE4 | peroxisome | 4.2.1.17 | HADHA and EHHADH and ECI1 and ECI2 | 12054595
MAR01293: 3-hydroxyacyl-CoA dehydrogenase (18(R)-hydroxy-20-oxo-20-CoA-LTE4) | 18(R)-hydroxy-20-oxo-20-CoA-LTE4 + NAD+ => 20-COOH-18-oxo-LTE4-CoA + H+ + NADH | peroxisome | 1.1.1.35, 1.1.1.211 | ACAA1 and EHHADH and HSD17B4 | 12054595, 12054595
MAR01294: acetyl-CoA C-acyltransferase (20-COOH-18-oxo-LTE4-CoA) | 20-COOH-18-oxo-LTE4-CoA + CoA => acetyl-CoA + omega-COOH-dinor-LTE4-CoA | peroxisome | 2.3.1.16 | ACAA1 and MYO5B | 12054595
MAR01295: palmitoyl-CoA hydrolase (18-COOH-LTE4) | 18-COOH-LTE4 + CoA + H+ <=> H2O + omega-COOH-dinor-LTE4-CoA | peroxisome | 3.1.2.2 | ACOT7 or ACOT2 or BAAT or ACOT4 or ACOT1 or ACOT6 | 11673457
MAR01296: acyl-CoA oxidase (omega-COOH-dinor-LTE4-CoA) | FAD + omega-COOH-dinor-LTE4-CoA => 18-COOH-(16E)-dinor-LTE5-CoA + FADH2 | peroxisome | 1.3.3.6 | ACAA1 or ACOX3 or ACOX1 or ACOX2 | 12054595
MAR01297: 2,4-dienoyl-CoA reductase (18-COOH-(15E)-dinor-LTE4-CoA) | 18-COOH-(15E)-dinor-LTE4-CoA + NADP+ <=> 18-COOH-(16E)-dinor-LTE5-CoA + H+ + NADPH | peroxisome | 1.3.1.34 | DECR2 | 12054595
MAR01298: Delta(3)-Delta(2)-enoyl-CoA isomerase (16e-18-oxo-18-CoA-dinor-LTE4) | 16e-18-oxo-18-CoA-dinor-LTE4 <=> 18-COOH-(15E)-dinor-LTE4-CoA | peroxisome | 5.3.3.8 | HADHA and EHHADH and ECI1 and ECI2 | 12054595
MAR01299: enoyl-CoA hydratase (16e-18-oxo-18-CoA-dinor-LTE4) | 16e-18-oxo-18-CoA-dinor-LTE4 + H2O => 16(S)-hydroxy-18-oxo-18-CoA-LTE4 | peroxisome | 4.2.1.17 | HADHA and EHHADH and ECI1 and ECI2 | 12054595
MAR01300: 3-hydroxyacyl-CoA dehydrogenase (16(S)-hydroxy-18-oxo-18-CoA-LTE4) | 16(S)-hydroxy-18-oxo-18-CoA-LTE4 + NAD+ => 16,18-oxo-18-CoA-dinor-LTE4 + H+ + NADH | peroxisome | 1.1.1.35, 1.1.1.211 | ACAA1 and EHHADH and HSD17B4 | 12054595, 12054595
MAR01301: acetyl-CoA C-acyltransferase (16e-18-oxo-18-CoA-dinor-LTE4) | 16e-18-oxo-18-CoA-dinor-LTE4 + CoA + H2O => acetyl-CoA + 5 H+ + omega-COOH-tetranor-LTE3-CoA | peroxisome | 2.3.1.16 | ACAA1 and MYO5B | -
MAR01302: choloyl-CoA hydrolase (omega-COOH-tetranor-LTE3-CoA) | H+ + H2O + omega-COOH-tetranor-LTE3-CoA => CoA + omega-COOH-tetranor-LTE3 | peroxisome | 3.1.2.27, 2.3.1.65 | ACOT8 or BAAT | -
MAR01303: acyl-CoA oxidase (omega-COOH-tetranor-LTE3-CoA) | FAD + 3 H+ + omega-COOH-tetranor-LTE3-CoA => (13E)-tetranor-16-oxo-16-CoA-LTE4 + FADH2 | peroxisome | 1.3.3.6 | ACOX3 or ACOX1 | -
MAR01304: palmitoyl-CoA hydrolase ((13E)-tetranor-16-oxo-16-CoA-LTE4) | (13E)-tetranor-16-oxo-16-CoA-LTE4 + H2O => (13E)-tetranor-16-carboxy-LTE4 + CoA + H+ | peroxisome | 3.1.2.2 | ACOT7 or ACOT2 or BAAT or ACOT4 or ACOT1 or ACOT6 | 11673457